AGORA 1.03 Bifidobacterium gallicum DSM 20093: Valine, leucine, and isoleucine metabolism
Organism: Bifidobacterium gallicum DSM 20093
20 reactions and 9 genes.

1. dihydroxy-acid dehydratase (2,3-dihydroxy-3-methylbutanoate) (DHAD1), EC 4.2.1.9
   (R)-2,3-Dihydroxy-3-methylbutanoate => 3-methyl-2-oxobutanoate + H2O  (cytosol)
   Genes: 561180.4.peg.763

2. 3-methyl-2-oxobutanoate synthase (3MOBS)
   3-Carboxy-3-hydroxy-4-methylpentanoate + CoA + H+ <=> 3-methyl-2-oxobutanoate + Acetyl-CoA + H2O  (cytosol)
   Genes: 561180.4.peg.1223

3. Valine Transaminase (VALTA), EC 2.6.1.42, 2.6.1.6
   2-Oxoglutarate + L-valine <=> 3-methyl-2-oxobutanoate + L-glutamate(1-)  (cytosol)
   Genes: 561180.4.peg.166

4. Isoleucine Transaminase (ILETA), EC 2.6.1.42
   2-Oxoglutarate + L-isoleucine <=> 3-methyl-2-oxopentanoate + L-glutamate(1-)  (cytosol)
   Genes: 561180.4.peg.166

5. Leucine Transaminase (LEUTA), EC 2.6.1.42, 2.6.1.6, 2.6.1.67
   2-Oxoglutarate + L-leucine <=> 4-methyl-2-oxopentanoate + L-glutamate(1-)  (cytosol)
   Genes: 561180.4.peg.166

6. 3-isopropylmalate dehydrogenase (EC 1.1.1.85) (IPMDr)
   3-Carboxy-2-hydroxy-4-methylpentanoate + NAD+ <=> 3-Carboxy-4-methyl-2-oxopentanoate + H+ + NADH  (cytosol)
   Genes: 561180.4.peg.420

7. 2-Oxo-4-methyl-3-carboxypentanoate decarboxylation (OMCDC), EC 1.1.1.85
   3-Carboxy-4-methyl-2-oxopentanoate + H+ => 4-methyl-2-oxopentanoate + CO2  (cytosol)

8. 3-isopropylmalate dehydratase (IPPMIa), EC 4.2.1.33
   3-Carboxy-2-hydroxy-4-methylpentanoate <=> 2-Isopropylmaleate + H2O  (cytosol)
   Genes: 561180.4.peg.828 and 561180.4.peg.829

9. 2-isopropylmalate hydratase (IPPMIb), EC 4.2.1.33
   2-Isopropylmaleate + H2O <=> 3-Carboxy-3-hydroxy-4-methylpentanoate  (cytosol)
   Genes: 561180.4.peg.828 and 561180.4.peg.829

10. ketol-acid reductoisomerase (2,3-dihydroxy-3-methylbutanoate) (KARA1), EC 1.1.1.383, 1.1.1.86
   (R)-2,3-Dihydroxy-3-methylbutanoate + NADP+ <=> (S)-2-Acetolactate + H+ + NADPH  (cytosol)
   Genes: 561180.4.peg.1272

11. 2-Acetolactate pyruvate-lyase (carboxylating) (ACLS_b), EC 2.2.1.6
   (S)-2-Acetolactate + Thiamine diphosphate <=> Hydroxy ethyl Thiamin diphosphate + pyruvate  (cytosol)
   Genes: 561180.4.peg.797 and 561180.4.peg.798

12. (S)-2-Aceto-2-hydroxybutanoate pyruvate-lyase (carboxylating) (ACHBPL)
   2-Oxobutanoate + Hydroxy ethyl Thiamin diphosphate <=> (S)-2-Aceto-2-hydroxybutanoate + Thiamine diphosphate  (cytosol)
   Genes: 561180.4.peg.797 and 561180.4.peg.798

13. (S)-2-Aceto-2-hydroxybutanoate isomerase (2AHBUTI)
   (S)-2-Aceto-2-hydroxybutanoate <=> (R)-3-Hydroxy-3-methyl-2-oxopentanoate  (cytosol)
   Genes: 561180.4.peg.1272

14. (R)-2,3-Dihydroxy-3-methylpentanoate:NADP+ oxidoreductase (23DHMPO)
   (R)-2,3-Dihydroxy-3-methylpentanoate + NADP+ <=> (R)-3-Hydroxy-3-methyl-2-oxopentanoate + H+ + NADPH  (cytosol)
   Genes: 561180.4.peg.1272

15. ketol-acid reductoisomerase (2-Acetolactate) (KARA2), EC 1.1.1.86
   (S)-2-Aceto-2-hydroxybutanoate + H+ + NADPH <=> (R)-2,3-Dihydroxy-3-methylpentanoate + NADP+  (cytosol)
   Genes: 561180.4.peg.1272

16. Dihydroxy-acid dehydratase (2,3-dihydroxy-3-methylpentanoate) (DHAD2), EC 4.2.1.9
   (R)-2,3-Dihydroxy-3-methylpentanoate => 3-methyl-2-oxopentanoate + H2O  (cytosol)
   Genes: 561180.4.peg.763

17. pyruvatethiamin diphosphate acetaldehydetransferase (ACLS_a)
   H+ + pyruvate + Thiamine diphosphate => CO2 + Hydroxy ethyl Thiamin diphosphate  (cytosol)
   Genes: 561180.4.peg.797 and 561180.4.peg.798

18. Lipoamide synthase (LPAMS)
   S-Acetyldihydrolipoamide + Thiamine diphosphate => Hydroxy ethyl Thiamin diphosphate + lipoamide  (cytosol)

19. (S)-2-Acetolactate isomerase (ALACI)
   (S)-2-Acetolactate <=> 2-Oxo-3-hydroxyisovalerate  (cytosol)
   Genes: 561180.4.peg.1272

20. ketol-acid reductoisomerase (2,3-dihydroxy-3-methylbutanoate) (KARA3)
   (R)-2,3-Dihydroxy-3-methylbutanoate + NADP+ <=> 2-Oxo-3-hydroxyisovalerate + H+ + NADPH  (cytosol)
   Genes: 561180.4.peg.1272